Pathway: Metabolic pathways - Pseudomonas protegens CHA0 (part 5 of 10)
KEGG pathway pprc01100
Organism: Pseudomonas protegens CHA0 (Prokaryotes > Bacteria > other Gammaproteobacteria > Pseudomonas)
Derived from the reference map by orthology, which does not show that the pathway is active here.

## UDP-Glc biosynthesis, Glc => UDP-Glc (module M00549, complete in this genome)
Step 3: D-Glucose 1-phosphate <=> UDP-glucose. UTP + D-Glucose 1-phosphate <=> Diphosphate + UDP-glucose (R00289, EC 2.7.7.9). Catalysed by UTP--glucose-1-phosphate uridylyltransferase: galU (PFLCHA0_c34290).

## Betaine biosynthesis, choline => betaine (module M00555, complete in this genome)
Step 1: Choline <=> Betaine aldehyde. Choline + Acceptor <=> Betaine aldehyde + Reduced acceptor (R01025, EC 1.1.99.1). Catalysed by choline dehydrogenase: betA (PFLCHA0_c57220).
Step 2: Betaine aldehyde <=> Betaine. Betaine aldehyde + NAD+ + H2O <=> Betaine + NADH + 2 H+ (R02565, EC 1.2.1.8). Catalysed by betaine-aldehyde dehydrogenase: betB1 (PFLCHA0_c29580), gbsA (PFLCHA0_c47910), betB2 (PFLCHA0_c57210). Alternatively: Betaine aldehyde + NADP+ + H2O <=> Betaine + NADPH + 2 H+ (R02566, EC 1.2.1.8). Catalysed by betaine-aldehyde dehydrogenase: betB1, gbsA, betB2.

## Assimilatory nitrate reduction, nitrate => ammonia (module M00531, complete in this genome)
Step 1: Nitrate <=> Nitrite. Nitrite + Acceptor + H2O <=> Nitrate + Reduced acceptor (R00798, EC 1.7.99.-). Catalysed by assimilatory nitrate reductase catalytic subunit: nasA1 (PFLCHA0_c19100).
Step 2: Nitrite <=> Ammonia. Ammonia + 3 NAD+ + 2 H2O <=> Nitrite + 3 NADH + 3 H+ (R00787, EC 1.7.1.4). Catalysed by nitrite reductase [NAD(P)H] small subunit: PFLCHA0_c19110; nitrite reductase [NAD(P)H] large subunit: nasD (PFLCHA0_c19120). Alternatively: Ammonia + 3 NADP+ + 2 H2O <=> Nitrite + 3 NADPH + 3 H+ (R00789, EC 1.7.1.4). Catalysed by nitrite reductase [NAD(P)H] small subunit: PFLCHA0_c19110; nitrite reductase [NAD(P)H] large subunit: nasD.

## Phosphatidylethanolamine (PE) biosynthesis, PA => PS => PE (module M00093, complete in this genome)
Step 1: Phosphatidate <=> CDP-diacylglycerol. CTP + Phosphatidate <=> Diphosphate + CDP-diacylglycerol (R01799, EC 2.7.7.41). Catalysed by phosphatidate cytidylyltransferase: cdsA (PFLCHA0_c12010), PFLCHA0_c61610.
Step 2: CDP-diacylglycerol <=> Phosphatidylserine. CDP-diacylglycerol + L-Serine <=> CMP + Phosphatidylserine (R01800, EC 2.7.8.8). Catalysed by CDP-diacylglycerol---serine O-phosphatidyltransferase: pssA (PFLCHA0_c32880); CDP-diacylglycerol---serine O-phosphatidyltransferase: PFLCHA0_c52240.
Step 3: Phosphatidylserine <=> Phosphatidylethanolamine. Phosphatidylserine <=> Phosphatidylethanolamine + CO2 (R02055, EC 4.1.1.65). Catalysed by phosphatidylserine decarboxylase: psd (PFLCHA0_c05610).

## Arginine biosynthesis, ornithine => arginine (module M00844, complete in this genome)
Step 1: Carbamoyl phosphate + L-Ornithine <=> L-Citrulline. Carbamoyl phosphate + L-Ornithine <=> Orthophosphate + L-Citrulline (R01398, EC 2.1.3.3). Catalysed by ornithine carbamoyltransferase: arcB2 (PFLCHA0_c47110), argF (PFLCHA0_c48440).
Step 2: L-Citrulline + L-Aspartate <=> N-(L-Arginino)succinate. ATP + L-Citrulline + L-Aspartate <=> AMP + Diphosphate + N-(L-Arginino)succinate (R01954, EC 6.3.4.5). Catalysed by argininosuccinate synthase: argG (PFLCHA0_c48340).
Step 3: N-(L-Arginino)succinate <=> L-Arginine + Fumarate. N-(L-Arginino)succinate <=> Fumarate + L-Arginine (R01086, EC 4.3.2.1). Catalysed by argininosuccinate lyase: argH (PFLCHA0_c59630).

## D-Arginine racemization, D-arginine => L-arginine (module M00947, complete in this genome)
Step 1: D-Arginine <=> 5-Guanidino-2-oxopentanoate. D-Arginine + Acceptor + H2O <=> 5-Guanidino-2-oxopentanoate + Ammonia + Reduced acceptor (R11018, EC 1.4.99.6). Catalysed by D-arginine dehydrogenase: PFLCHA0_c08160, PFLCHA0_c10630.
Step 2: 5-Guanidino-2-oxopentanoate <=> L-Arginine. 5-Guanidino-2-oxopentanoate + NADH + H+ + Ammonia <=> L-Arginine + NAD+ + H2O (R11031, EC 1.4.1.25). Catalysed by L-arginine dehydrogenase: PFLCHA0_c10640. Alternatively: 5-Guanidino-2-oxopentanoate + NADPH + H+ + Ammonia <=> L-Arginine + NADP+ + H2O (R11032, EC 1.4.1.25). Catalysed by L-arginine dehydrogenase: PFLCHA0_c10640.

## UDP-QuiNAc biosynthesis, UDP-GlcNAc => UDP-QuiNAc (module M01009, complete in this genome)
Step 1: UDP-N-acetyl-alpha-D-glucosamine <=> UDP-2-acetamido-4-dehydro-2,6-dideoxyglucose. UDP-N-acetyl-alpha-D-glucosamine <=> UDP-2-acetamido-4-dehydro-2,6-dideoxyglucose + H2O (R10266, EC 4.2.1.135). Catalysed by UDP-N-acetylglucosamine 4,6-dehydratase: capD2 (PFLCHA0_c43710).
Step 2: UDP-2-acetamido-4-dehydro-2,6-dideoxyglucose <=> UDP-2-acetamido-2,6-dideoxy-alpha-D-glucose. UDP-2-acetamido-4-dehydro-2,6-dideoxyglucose + NADPH + H+ <=> UDP-2-acetamido-2,6-dideoxy-alpha-D-glucose + NADP+ (R12556, EC 1.1.1.426). Catalysed by UDP-N-acetyl-alpha-D-quinovosamine dehydrogenase: PFLCHA0_c43730. Alternatively: UDP-2-acetamido-4-dehydro-2,6-dideoxyglucose + NADH + H+ <=> UDP-2-acetamido-2,6-dideoxy-alpha-D-glucose + NAD+ (R12760, EC 1.1.1.426). Catalysed by UDP-N-acetyl-alpha-D-quinovosamine dehydrogenase: PFLCHA0_c43730.

## GDP-Man biosynthesis, Fru-6P => GDP-Man (module M01000, complete in this genome)
Step 1: D-Fructose 6-phosphate <=> D-Mannose 6-phosphate. D-Mannose 6-phosphate <=> D-Fructose 6-phosphate (R00772, EC 5.3.1.8). Catalysed by mannose-1-phosphate guanylyltransferase / mannose-6-phosphate isomerase: algA1 (PFLCHA0_c10330), algA2 (PFLCHA0_c19670), manC (PFLCHA0_c42720).
Step 2: D-Mannose 6-phosphate <=> D-Mannose 1-phosphate (R01818, EC 5.4.2.8). Catalysed by phosphomannomutase / phosphoglucomutase: algC.
Step 3: D-Mannose 1-phosphate <=> GDP-mannose. GTP + D-Mannose 1-phosphate <=> Diphosphate + GDP-mannose (R00885, EC 2.7.7.13). Catalysed by mannose-1-phosphate guanylyltransferase / mannose-6-phosphate isomerase: algA1, algA2, manC.

## Glutathione biosynthesis, glutamate => glutathione (module M00118, complete in this genome)
Step 1: L-Glutamate <=> gamma-L-Glutamyl-L-cysteine. ATP + L-Glutamate + L-Cysteine <=> ADP + Orthophosphate + gamma-L-Glutamyl-L-cysteine (R00894, EC 6.3.2.2). Catalysed by glutamate---cysteine ligase: gshA (PFLCHA0_c02780).
Step 2: gamma-L-Glutamyl-L-cysteine <=> Glutathione. ATP + gamma-L-Glutamyl-L-cysteine + Glycine <=> ADP + Orthophosphate + Glutathione (R00497, EC 6.3.2.3). Catalysed by glutathione synthase: gshB (PFLCHA0_c57830).

## Anthranilate degradation, anthranilate => catechol (module M00637, complete in this genome)
Step 1: Anthranilate <=> Catechol. Anthranilate + Oxygen + NADH + H+ <=> Catechol + Ammonia + CO2 + NAD+ (R00823, EC 1.14.12.1). Catalysed by anthranilate 1,2-dioxygenase (deaminating, decarboxylating) large subunit: xylX1 (PFLCHA0_c07690); anthranilate 1,2-dioxygenase (deaminating, decarboxylating) small subunit: xylY1 (PFLCHA0_c07680); anthranilate 1,2-dioxygenase reductase component: xylZ1 (PFLCHA0_c07670). Alternatively: Anthranilate + Oxygen + NADPH + H+ <=> Catechol + Ammonia + CO2 + NADP+ (R00825, EC 1.14.12.1). Catalysed by anthranilate 1,2-dioxygenase (deaminating, decarboxylating) large subunit: xylX1; anthranilate 1,2-dioxygenase (deaminating, decarboxylating) small subunit: xylY1; anthranilate 1,2-dioxygenase reductase component: xylZ1.

## Proline degradation, proline => glutamate (module M00970, complete in this genome)
Step 1: L-Proline <=> (S)-1-Pyrroline-5-carboxylate. L-Proline + Quinone <=> (S)-1-Pyrroline-5-carboxylate + Hydroquinone (R01253, EC 1.5.5.2). Catalysed by RHH-type transcriptional regulator, proline utilization regulon repressor / proline dehydrogenase / delta 1-pyrroline-5-carboxylate dehydrogenase: putA (PFLCHA0_c05020).
Step 2: (S)-1-Pyrroline-5-carboxylate <=> L-Glutamate 5-semialdehyde. L-Glutamate 5-semialdehyde <=> (S)-1-Pyrroline-5-carboxylate + H2O (R03314). Non-enzymatic.
Step 3: L-Glutamate 5-semialdehyde <=> L-Glutamate. L-Glutamate 5-semialdehyde + NADP+ + H2O <=> L-Glutamate + NADPH + H+ (R13148, EC 1.2.1.88). Catalysed by RHH-type transcriptional regulator, proline utilization regulon repressor / proline dehydrogenase / delta 1-pyrroline-5-carboxylate dehydrogenase: putA.

## GDP-L-Fuc biosynthesis, GDP-Man => GDP-L-Fuc (module M01016, complete in this genome)
Step 1: GDP-mannose <=> GDP-4-dehydro-6-deoxy-D-mannose. GDP-mannose <=> GDP-4-dehydro-6-deoxy-D-mannose + H2O (R00888, EC 4.2.1.47). Catalysed by GDPmannose 4,6-dehydratase: gmd (PFLCHA0_c19710).
Step 2: GDP-4-dehydro-6-deoxy-D-mannose <=> GDP-L-fucose. GDP-L-fucose + NADP+ <=> GDP-4-dehydro-6-deoxy-D-mannose + NADPH + H+ (R05692, EC 1.1.1.271). Catalysed by GDP-L-fucose synthase: fcl (PFLCHA0_c19700), PFLCHA0_c19750.

## Cobalamin biosynthesis, anaerobic, uroporphyrinogen III => sirohydrochlorin => cobyrinate a,c-diamide (module M00924, partly present)
Step 1: Uroporphyrinogen III <=> Precorrin 2. Reaction R03194 (cysG, cobA, PFLCHA0_c59590), as in step 6 of module M00846.
Step 2: Precorrin 2 <=> Sirohydrochlorin. Reaction R03947 (cysG), as in step 7 of module M00846.
Step 3: Sirohydrochlorin <=> Cobalt-sirohydrochlorin. Reaction R05807. No gene is listed for this step.
Step 4: Cobalt-sirohydrochlorin <=> Cobalt-factor III. Cobalt-sirohydrochlorin + S-Adenosyl-L-methionine <=> Cobalt-factor III + S-Adenosyl-L-homocysteine (R05808, EC 2.1.1.151). Catalysed by precorrin-2/cobalt-factor-2 C20-methyltransferase: cobI (PFLCHA0_c06660).
Step 5: Cobalt-factor III <=> Cobalt-precorrin 4. S-Adenosyl-L-methionine + Cobalt-factor III + Reduced acceptor <=> S-Adenosyl-L-homocysteine + Cobalt-precorrin 4 + Acceptor (R11580, EC 2.1.1.272). Catalysed by cobalt-precorrin 5A hydrolase / cobalt-factor III methyltransferase / precorrin-3B C17-methyltransferase: cobJ (PFLCHA0_c06670).
Step 6: Cobalt-precorrin 4 <=> Cobalt-precorrin 5A. Cobalt-precorrin 4 + S-Adenosyl-L-methionine <=> Cobalt-precorrin 5A + S-Adenosyl-L-homocysteine (R05810, EC 2.1.1.271). Catalysed by precorrin-4/cobalt-precorrin-4 C11-methyltransferase: cobM (PFLCHA0_c37010).
Step 7: Cobalt-precorrin 5A <=> Cobalt-precorrin 5B. Cobalt-precorrin 5A + H2O <=> Cobalt-precorrin 5B + Acetaldehyde (R07772, EC 3.7.1.12). Catalysed by cobalt-precorrin 5A hydrolase: PFLCHA0_c37000; cobalt-precorrin 5A hydrolase / cobalt-factor III methyltransferase / precorrin-3B C17-methyltransferase: cobJ.
Step 8: Cobalt-precorrin 5B <=> Cobalt-precorrin 6. Cobalt-precorrin 5B + S-Adenosyl-L-methionine <=> Cobalt-precorrin 6 + S-Adenosyl-L-homocysteine (R07773, EC 2.1.1.195). Catalysed by cobalt-precorrin-5B (C1)-methyltransferase: cbiD (PFLCHA0_c06620).
Step 9: Cobalt-precorrin 6 <=> Cobalt-dihydro-precorrin 6. Cobalt-precorrin 6 + NADH + H+ <=> Cobalt-dihydro-precorrin 6 + NAD+ (R05812, EC 1.3.1.106). Catalysed by precorrin-6A/cobalt-precorrin-6A reductase: cobK (PFLCHA0_c06610).
Step 10: Cobalt-dihydro-precorrin 6 <=> Cobalt-precorrin 7. Cobalt-dihydro-precorrin 6 + S-Adenosyl-L-methionine <=> Cobalt-precorrin 7 + S-Adenosyl-L-homocysteine + CO2 (R07774, EC 2.1.1.196). Catalysed by precorrin-6B C5,15-methyltransferase / cobalt-precorrin-6B C5,C15-methyltransferase: cobL (PFLCHA0_c06630).
Step 11: Cobalt-precorrin 7 <=> Cobalt-precorrin 8. Cobalt-precorrin 7 + S-Adenosyl-L-methionine <=> Cobalt-precorrin 8 + S-Adenosyl-L-homocysteine (R07775, EC 2.1.1.289). Catalysed by precorrin-6B C5,15-methyltransferase / cobalt-precorrin-6B C5,C15-methyltransferase: cobL.
Step 12: Cobalt-precorrin 8 <=> Cobyrinate (R05814, EC 5.4.99.60). Catalysed by precorrin-8X/cobalt-precorrin-8 methylmutase: cobH (PFLCHA0_c06650).
Step 13: Cobyrinate <=> Cob(II)yrinate a,c diamide. Cobyrinate + 2 L-Glutamine + 2 ATP + 2 H2O <=> Cob(II)yrinate a,c diamide + 2 L-Glutamate + 2 ADP + 2 Orthophosphate (R05815, EC 6.3.5.11). Catalysed by cobyrinic acid a,c-diamide synthase: cobB3 (PFLCHA0_c45030).

## Cobalamin biosynthesis, aerobic, uroporphyrinogen III => precorrin 2 => cobyrinate a,c-diamide (module M00925, partly present)
Step 1: Uroporphyrinogen III <=> Precorrin 2. Reaction R03194 (cysG, cobA, PFLCHA0_c59590), as in step 6 of module M00846.
Step 2: Precorrin 2 <=> Precorrin 3A. S-Adenosyl-L-methionine + Precorrin 2 <=> S-Adenosyl-L-homocysteine + Precorrin 3A + H+ (R03948, EC 2.1.1.130). Catalysed by precorrin-2/cobalt-factor-2 C20-methyltransferase: cobI.
Step 3: Precorrin 3A <=> Precorrin 3B. Precorrin 3A + Oxygen + NADH + H+ <=> Precorrin 3B + NAD+ + H2O (R05217, EC 1.14.13.83). Catalysed by precorrin-3B synthase: nirA (PFLCHA0_c06640).
Step 4: Precorrin 3B <=> Precorrin 4. S-Adenosyl-L-methionine + Precorrin 3B <=> S-Adenosyl-L-homocysteine + Precorrin 4 (R05180, EC 2.1.1.131). Catalysed by cobalt-precorrin 5A hydrolase / cobalt-factor III methyltransferase / precorrin-3B C17-methyltransferase: cobJ.
Step 5: Precorrin 4 <=> Precorrin 5. S-Adenosyl-L-methionine + Precorrin 4 <=> S-Adenosyl-L-homocysteine + Precorrin 5 (R05181, EC 2.1.1.133). Catalysed by precorrin-4/cobalt-precorrin-4 C11-methyltransferase: cobM.
Step 6: Precorrin 5 <=> Precorrin 6X. Precorrin 6X + Acetate + S-Adenosyl-L-homocysteine <=> Precorrin 5 + S-Adenosyl-L-methionine + H2O (R05219, EC 2.1.1.152). Catalysed by precorrin-6A synthase: cobF (PFLCHA0_c23110).
Step 7: Precorrin 6X <=> Precorrin 6Y. Precorrin 6Y + NADP+ <=> Precorrin 6X + NADPH + H+ (R05150, EC 1.3.1.54). Catalysed by precorrin-6A/cobalt-precorrin-6A reductase: cobK.
Step 8: Precorrin 6Y <=> Precorrin 8X. 2 S-Adenosyl-L-methionine + Precorrin 6Y <=> 2 S-Adenosyl-L-homocysteine + Precorrin 8X + CO2 (R05149, EC 2.1.1.132). Catalysed by precorrin-6B C5,15-methyltransferase / cobalt-precorrin-6B C5,C15-methyltransferase: cobL.
Step 9: Precorrin 8X <=> Hydrogenobyrinate (R05177, EC 5.4.99.61). Catalysed by precorrin-8X/cobalt-precorrin-8 methylmutase: cobH.
Step 10: Hydrogenobyrinate <=> Hydrogenobyrinate a,c diamide. Hydrogenobyrinate + 2 L-Glutamine + 2 ATP + 2 H2O <=> Hydrogenobyrinate a,c diamide + 2 Orthophosphate + 2 L-Glutamate + 2 ADP (R05224, EC 6.3.5.9). Catalysed by cobyrinic acid a,c-diamide synthase: cobB3.
Step 11: Hydrogenobyrinate a,c diamide <=> Cob(II)yrinate a,c diamide. Hydrogenobyrinate a,c diamide + Cobalt ion + ATP + H2O <=> Cob(II)yrinate a,c diamide + Orthophosphate + ADP + H+ (R05227, EC 6.6.1.2). Catalysed by cobaltochelatase CobN: cobN (PFLCHA0_c36950).

## KDO2-lipid A biosynthesis, Raetz pathway, LpxL-LpxM type (module M00060, partly present)
Step 1: UDP-N-acetyl-alpha-D-glucosamine <=> UDP-3-O-(3-hydroxytetradecanoyl)-N-acetylglucosamine. (3R)-3-Hydroxytetradecanoyl-[acyl-carrier protein] + UDP-N-acetyl-alpha-D-glucosamine <=> Acyl-carrier protein + UDP-3-O-(3-hydroxytetradecanoyl)-N-acetylglucosamine (R04567, EC 2.3.1.129). Catalysed by UDP-N-acetylglucosamine acyltransferase: lpxA (PFLCHA0_c12080).
Step 2: UDP-3-O-(3-hydroxytetradecanoyl)-N-acetylglucosamine <=> UDP-3-O-(3-hydroxytetradecanoyl)-D-glucosamine. UDP-3-O-(3-hydroxytetradecanoyl)-N-acetylglucosamine + H2O <=> UDP-3-O-(3-hydroxytetradecanoyl)-D-glucosamine + Acetate (R04587, EC 3.5.1.108). Catalysed by UDP-3-O-[3-hydroxymyristoyl] N-acetylglucosamine deacetylase: lpxC (PFLCHA0_c50300).
Step 3: UDP-3-O-(3-hydroxytetradecanoyl)-D-glucosamine <=> UDP-2,3-bis(3-hydroxytetradecanoyl)glucosamine. UDP-3-O-(3-hydroxytetradecanoyl)-D-glucosamine + (3R)-3-Hydroxytetradecanoyl-[acyl-carrier protein] <=> UDP-2,3-bis(3-hydroxytetradecanoyl)glucosamine + Acyl-carrier protein (R04550, EC 2.3.1.191). Catalysed by UDP-3-O-[3-hydroxymyristoyl] glucosamine N-acyltransferase: lpxD (PFLCHA0_c12060).
Step 4: UDP-2,3-bis(3-hydroxytetradecanoyl)glucosamine <=> Lipid X. UDP-2,3-bis(3-hydroxytetradecanoyl)glucosamine + H2O <=> UMP + Lipid X (R04549, EC 3.6.1.54). Catalysed by UDP-2,3-diacylglucosamine hydrolase: lpxH (PFLCHA0_c39740).
Step 5: UDP-2,3-bis(3-hydroxytetradecanoyl)glucosamine + Lipid X <=> Lipid A disaccharide. UDP-2,3-bis(3-hydroxytetradecanoyl)glucosamine + Lipid X <=> UDP + Lipid A disaccharide (R04606, EC 2.4.1.182). Catalysed by lipid-A-disaccharide synthase: lpxB (PFLCHA0_c12090).
Step 6: Lipid A disaccharide <=> 2,3,2'3'-Tetrakis(3-hydroxytetradecanoyl)-D-glucosaminyl-1,6-beta-D-glucosamine 1,4'-bisphosphate. ATP + Lipid A disaccharide <=> ADP + 2,3,2'3'-Tetrakis(3-hydroxytetradecanoyl)-D-glucosaminyl-1,6-beta-D-glucosamine 1,4'-bisphosphate (R04657, EC 2.7.1.130). Catalysed by tetraacyldisaccharide 4'-kinase: lpxK (PFLCHA0_c18150).
Step 7: 2,3,2'3'-Tetrakis(3-hydroxytetradecanoyl)-D-glucosaminyl-1,6-beta-D-glucosamine 1,4'-bisphosphate <=> 3-Deoxy-D-manno-octulosonyl-lipid IV(A). 2,3,2'3'-Tetrakis(3-hydroxytetradecanoyl)-D-glucosaminyl-1,6-beta-D-glucosamine 1,4'-bisphosphate + CMP-3-deoxy-D-manno-octulosonate <=> 3-Deoxy-D-manno-octulosonyl-lipid IV(A) + CMP (R04658, EC 2.4.99.12). Catalysed by 3-deoxy-D-manno-octulosonic-acid transferase: waaA (PFLCHA0_c05450).
Step 8: 3-Deoxy-D-manno-octulosonyl-lipid IV(A) <=> KDO2-lipid IVA. 3-Deoxy-D-manno-octulosonyl-lipid IV(A) + CMP-3-deoxy-D-manno-octulosonate <=> KDO2-lipid IVA + CMP (R05074, EC 2.4.99.13). Catalysed by 3-deoxy-D-manno-octulosonic-acid transferase: waaA.
Step 9: KDO2-lipid IVA <=> Lauroyl-KDO2-lipid IV(A). Dodecanoyl-[acyl-carrier protein] + KDO2-lipid IVA <=> Lauroyl-KDO2-lipid IV(A) + Acyl-carrier protein (R05146, EC 2.3.1.241). Catalysed by Kdo2-lipid IVA lauroyltransferase/acyltransferase: htrB1 (PFLCHA0_c00170), htrB2 (PFLCHA0_c44490).
Step 10: Lauroyl-KDO2-lipid IV(A) <=> KDO2-lipid A. Reaction R05075. No gene is listed for this step.

## Reductive citrate cycle (Arnon-Buchanan cycle) (module M00173, partly present)
Step 1: Acetyl-CoA <=> Pyruvate. Reaction R01196 or R10866. No gene is listed for this step.
Step 2: Pyruvate <=> Phosphoenolpyruvate. ATP + Pyruvate + H2O <=> AMP + Phosphoenolpyruvate + Orthophosphate (R00199, EC 2.7.9.2). Catalysed by pyruvate, water dikinase: ppsA (PFLCHA0_c19010).
Step 3: Phosphoenolpyruvate <=> Oxaloacetate. Orthophosphate + Oxaloacetate <=> H2O + Phosphoenolpyruvate + CO2 (R00345, EC 4.1.1.31). Catalysed by phosphoenolpyruvate carboxylase: ppc (PFLCHA0_c11670).
* Alternative to steps 2-3: Pyruvate <=> Oxaloacetate. ATP + Pyruvate + HCO3- <=> ADP + Orthophosphate + Oxaloacetate (R00344, EC 6.4.1.1). Catalysed by pyruvate carboxylase subunit A: cfiB (PFLCHA0_c61190); pyruvate carboxylase subunit B: pycB (PFLCHA0_c61180).
Step 4: Oxaloacetate <=> (S)-Malate. Reaction R00342. No gene is listed for this step.
Step 5: (S)-Malate <=> Fumarate. Reaction R01082 (fumA, fumC1, fumC2, PFLCHA0_c44000), as in step 9 of module M00009.
Step 6: Fumarate <=> Succinate. Reaction R02164 (sdhA, sdhB, sdhC, sdhD), as in step 8 of module M00009.
Step 7: Succinate <=> Succinyl-CoA. Reaction R00405 (sucD, sucC), as in step 7 of module M00009.
Step 8: Succinyl-CoA <=> 2-Oxoglutarate. Reaction R01197. No gene is listed for this step.
Step 9: 2-Oxoglutarate <=> Isocitrate. Reaction R00267 (icd1, icd2), as in step 3 of module M00009.
Step 10: Isocitrate <=> cis-Aconitate. Reaction R01900 (acnB, acnA2), as in step 2 of module M00009.
Step 11: cis-Aconitate <=> Citrate. Reaction R01325 (acnB, acnA2), as in step 2 of module M00009.
Step 12: Citrate <=> (3S)-Citryl-CoA. Reaction R01322. No gene is listed for this step.
Step 13: (3S)-Citryl-CoA <=> Oxaloacetate + Acetyl-CoA. Reaction R00354. No gene is listed for this step.

## Phenylacetate degradation, phenylaxetate => acetyl-CoA/succinyl-CoA (module M00878, partly present)
Step 1: Phenylacetic acid <=> Phenylacetyl-CoA. ATP + Phenylacetic acid + CoA <=> AMP + Diphosphate + Phenylacetyl-CoA (R02539, EC 6.2.1.30). Catalysed by phenylacetate-CoA ligase: paaK (PFLCHA0_c31630).
Step 2: Phenylacetyl-CoA <=> 2-(1,2-Epoxy-1,2-dihydrophenyl)acetyl-CoA. Phenylacetyl-CoA + Oxygen + NADPH + H+ <=> 2-(1,2-Epoxy-1,2-dihydrophenyl)acetyl-CoA + H2O + NADP+ (R09838, EC 1.14.13.149). Catalysed by ring-1,2-phenylacetyl-CoA epoxidase subunit PaaA: paaA (PFLCHA0_c31640); ring-1,2-phenylacetyl-CoA epoxidase subunit PaaB: paaB (PFLCHA0_c31650); ring-1,2-phenylacetyl-CoA epoxidase subunit PaaC: paaC (PFLCHA0_c31660); ring-1,2-phenylacetyl-CoA epoxidase subunit PaaD: paaD (PFLCHA0_c31670); ring-1,2-phenylacetyl-CoA epoxidase subunit PaaE: paaE (PFLCHA0_c31680).
Step 3: 2-(1,2-Epoxy-1,2-dihydrophenyl)acetyl-CoA <=> 2-Oxepin-2(3H)-ylideneacetyl-CoA (R09837, EC 5.3.3.18). Catalysed by 2-(1,2-epoxy-1,2-dihydrophenyl)acetyl-CoA isomerase: paaG (PFLCHA0_c31610).
Step 4: 2-Oxepin-2(3H)-ylideneacetyl-CoA <=> 3-Oxo-5,6-dehydrosuberyl-CoA semialdehyde. 2-Oxepin-2(3H)-ylideneacetyl-CoA + H2O <=> 3-Oxo-5,6-dehydrosuberyl-CoA semialdehyde (R09836, EC 3.3.2.12). Catalysed by oxepin-CoA hydrolase / 3-oxo-5,6-dehydrosuberyl-CoA semialdehyde dehydrogenase: maoC2 (PFLCHA0_c31700).
Step 5: 3-Oxo-5,6-dehydrosuberyl-CoA semialdehyde <=> 3-Oxo-5,6-dehydrosuberyl-CoA. 3-Oxo-5,6-dehydrosuberyl-CoA semialdehyde + NADP+ + H2O <=> 3-Oxo-5,6-dehydrosuberyl-CoA + NADPH + H+ (R09820, EC 1.2.1.91). Catalysed by oxepin-CoA hydrolase / 3-oxo-5,6-dehydrosuberyl-CoA semialdehyde dehydrogenase: maoC2.
Step 6: 3-Oxo-5,6-dehydrosuberyl-CoA <=> 5-Carboxy-2-pentenoyl-CoA. 3-Oxo-5,6-dehydrosuberyl-CoA + CoA <=> 5-Carboxy-2-pentenoyl-CoA + Acetyl-CoA (R09839, EC 2.3.1.223). Catalysed by 2-(1,2-epoxy-1,2-dihydrophenyl)acetyl-CoA isomerase: paaG.
Step 7: 5-Carboxy-2-pentenoyl-CoA <=> (3S)-3-Hydroxyadipyl-CoA. 5-Carboxy-2-pentenoyl-CoA + H2O <=> (3S)-3-Hydroxyadipyl-CoA (R06942, EC 4.2.1.17). Catalysed by enoyl-CoA hydratase: echA4; 3-hydroxyacyl-CoA dehydrogenase / enoyl-CoA hydratase / 3-hydroxybutyryl-CoA epimerase: fadJ; 3-hydroxyacyl-CoA dehydrogenase / enoyl-CoA hydratase / 3-hydroxybutyryl-CoA epimerase / enoyl-CoA isomerase: fadB3.
Step 8: (3S)-3-Hydroxyadipyl-CoA <=> 3-Oxoadipyl-CoA. (3S)-3-Hydroxyadipyl-CoA + NAD+ <=> 3-Oxoadipyl-CoA + NADH + H+ (R06941, EC 1.1.1.157, 1.1.1.35). Catalysed by 3-hydroxybutyryl-CoA dehydrogenase: hbd (PFLCHA0_c22110); 3-hydroxyacyl-CoA dehydrogenase / enoyl-CoA hydratase / 3-hydroxybutyryl-CoA epimerase: fadJ; 3-hydroxyacyl-CoA dehydrogenase / enoyl-CoA hydratase / 3-hydroxybutyryl-CoA epimerase / enoyl-CoA isomerase: fadB3.
Step 9: 3-Oxoadipyl-CoA <=> Succinyl-CoA. Succinyl-CoA + Acetyl-CoA <=> CoA + 3-Oxoadipyl-CoA (R00829, EC 2.3.1.16). Catalysed by acetyl-CoA acyltransferase: fadA1, fadA3, fadA4.

## C5 isoprenoid biosynthesis, non-mevalonate pathway (module M00096, partly present)
Step 1: D-Glyceraldehyde 3-phosphate + Pyruvate <=> 1-Deoxy-D-xylulose 5-phosphate. Pyruvate + D-Glyceraldehyde 3-phosphate <=> 1-Deoxy-D-xylulose 5-phosphate + CO2 (R05636, EC 2.2.1.7). Catalysed by 1-deoxy-D-xylulose-5-phosphate synthase: dxs (PFLCHA0_c54630).
Step 2: 1-Deoxy-D-xylulose 5-phosphate <=> 2-C-Methyl-D-erythritol 4-phosphate. 2-C-Methyl-D-erythritol 4-phosphate + NADP+ <=> 1-Deoxy-D-xylulose 5-phosphate + NADPH + H+ (R05688, EC 1.1.1.267). Catalysed by 1-deoxy-D-xylulose-5-phosphate reductoisomerase: dxr (PFLCHA0_c12020).
Step 3: 2-C-Methyl-D-erythritol 4-phosphate <=> 4-(Cytidine 5'-diphospho)-2-C-methyl-D-erythritol. 2-C-Methyl-D-erythritol 4-phosphate + CTP <=> 4-(Cytidine 5'-diphospho)-2-C-methyl-D-erythritol + Diphosphate (R05633, EC 2.7.7.60). Catalysed by 2-C-methyl-D-erythritol 4-phosphate cytidylyltransferase: ispD (PFLCHA0_c12190).
Step 4: 4-(Cytidine 5'-diphospho)-2-C-methyl-D-erythritol <=> 2-Phospho-4-(cytidine 5'-diphospho)-2-C-methyl-D-erythritol. 4-(Cytidine 5'-diphospho)-2-C-methyl-D-erythritol + ATP <=> 2-Phospho-4-(cytidine 5'-diphospho)-2-C-methyl-D-erythritol + ADP (R05634, EC 2.7.1.148). Catalysed by 4-diphosphocytidyl-2-C-methyl-D-erythritol kinase: ispE (PFLCHA0_c51230).
Step 5: 2-Phospho-4-(cytidine 5'-diphospho)-2-C-methyl-D-erythritol <=> 2-C-Methyl-D-erythritol 2,4-cyclodiphosphate. 2-Phospho-4-(cytidine 5'-diphospho)-2-C-methyl-D-erythritol <=> 2-C-Methyl-D-erythritol 2,4-cyclodiphosphate + CMP (R05637, EC 4.6.1.12). Catalysed by 2-C-methyl-D-erythritol 2,4-cyclodiphosphate synthase: ispF (PFLCHA0_c12230).
Step 6: 2-C-Methyl-D-erythritol 2,4-cyclodiphosphate <=> 1-Hydroxy-2-methyl-2-butenyl 4-diphosphate. 2-C-Methyl-D-erythritol 2,4-cyclodiphosphate + 2 Reduced ferredoxin <=> 1-Hydroxy-2-methyl-2-butenyl 4-diphosphate + H2O + 2 Oxidized ferredoxin (R08689, EC 1.17.7.1). Catalysed by (E)-4-hydroxy-3-methylbut-2-enyl-diphosphate synthase: ispG (PFLCHA0_c49380). Alternatively: 1-Hydroxy-2-methyl-2-butenyl 4-diphosphate + H2O + Oxidized flavodoxin <=> 2-C-Methyl-D-erythritol 2,4-cyclodiphosphate + Reduced flavodoxin (R10859, EC 1.17.7.3). Catalysed by (E)-4-hydroxy-3-methylbut-2-enyl-diphosphate synthase: ispG.
Step 7: 1-Hydroxy-2-methyl-2-butenyl 4-diphosphate <=> Isopentenyl diphosphate. 1-Hydroxy-2-methyl-2-butenyl 4-diphosphate + 2 Reduced ferredoxin + 2 H+ <=> Isopentenyl diphosphate + 2 Oxidized ferredoxin + H2O (R05884, EC 1.17.7.4). Catalysed by 4-hydroxy-3-methylbut-2-en-1-yl diphosphate reductase: ispH (PFLCHA0_c52920).
Step 8: Isopentenyl diphosphate <=> Dimethylallyl diphosphate. Reaction R01123. No gene is listed for this step.

## Lysine degradation, bacteria, L-lysine => D-lysine => succinate (module M00960, partly present)
Step 1: L-Lysine <=> D-Lysine (R00460, EC 5.1.1.10). Catalysed by amino-acid racemase: PFLCHA0_c28870.
Step 2: D-Lysine <=> 6-Amino-2-oxohexanoate (R13034). Catalysed by D-lysine oxidase: dadA1 (PFLCHA0_c22550).
Step 3: 6-Amino-2-oxohexanoate <=> Delta1-Piperideine-2-carboxylate. 6-Amino-2-oxohexanoate <=> Delta1-Piperideine-2-carboxylate + H2O (R04175). Non-enzymatic.
Step 4: Delta1-Piperideine-2-carboxylate <=> L-Pipecolate. L-Pipecolate + NADP+ <=> Delta1-Piperideine-2-carboxylate + NADPH + H+ (R02203, EC 1.5.1.21). Catalysed by delta1-piperideine-2-carboxylate reductase: PFLCHA0_c14530, PFLCHA0_c22600, PFLCHA0_c29510.
Step 5: L-Pipecolate <=> (S)-2,3,4,5-Tetrahydropyridine-2-carboxylate. (S)-2,3,4,5-Tetrahydropyridine-2-carboxylate <=> L-Pipecolate (R08414). Catalysed by L-pipecolate oxidase: puuB1 (PFLCHA0_c06040).
Step 6: (S)-2,3,4,5-Tetrahydropyridine-2-carboxylate <=> L-2-Aminoadipate 6-semialdehyde. Reaction R02317. No gene is listed for this step.
Step 7: L-2-Aminoadipate 6-semialdehyde <=> L-2-Aminoadipate (R13037). Catalysed by L-aminoadipate-semialdehyde dehydrogenase: gabD2 (PFLCHA0_c06030).
Step 8: L-2-Aminoadipate <=> 2-Oxoadipate. L-2-Aminoadipate + 2-Oxoglutarate <=> 2-Oxoadipate + L-Glutamate (R01939, EC 2.6.1.39). Catalysed by 2-aminoadipate transaminase: lysN (PFLCHA0_c44340); 2-aminoadipate transaminase: gabT3 (PFLCHA0_c49850).
Step 9: 2-Oxoadipate <=> (R)-2-Hydroxyglutarate. 2-Oxoadipate + Oxygen <=> (R)-2-Hydroxyglutarate + CO2 (R13011, EC 1.13.11.93). Catalysed by 2-oxoadipate dioxygenase/decarboxylase: PFLCHA0_c22960.
Step 10: (R)-2-Hydroxyglutarate <=> 2-Oxoglutarate (R13036, EC 1.1.-.-). Catalysed by (R)-2-hydroxyglutarate dehydrogenase: PFLCHA0_c36000.
Step 11: 2-Oxoglutarate <=> Succinate. Reaction R12216. No gene is listed for this step.

## Thiamine biosynthesis, prokaryotes, AIR (+ DXP/glycine) => TMP/TPP (module M00895, partly present)
Step 1: Sulfur-carrier protein <=> Adenylyl-[sulfur-carrier protein]. Reaction R07459. No gene is listed for this step.
Step 2: Adenylyl-[sulfur-carrier protein] <=> Thiocarboxy-[sulfur-carrier protein]. [Enzyme]-S-sulfanylcysteine + Adenylyl-[sulfur-carrier protein] + Reduced acceptor <=> AMP + Thiocarboxy-[sulfur-carrier protein] + [Enzyme]-cysteine + Acceptor (R07461, EC 2.8.1.4). Catalysed by tRNA uracil 4-sulfurtransferase: thiI (PFLCHA0_c03940).
Step 3: New starting compound: Glycine <=> Iminoglycine. Glycine + Oxygen <=> Iminoglycine + Hydrogen peroxide (R07463, EC 1.4.3.19). Catalysed by glycine oxidase: PFLCHA0_c52840.
Step 4: 1-Deoxy-D-xylulose 5-phosphate + Iminoglycine + Thiocarboxy-[sulfur-carrier protein] <=> 2-[(2R,5Z)-2-Carboxy-4-methylthiazol-5(2H)-ylidene]ethyl phosphate. 1-Deoxy-D-xylulose 5-phosphate + Iminoglycine + Thiocarboxy-[sulfur-carrier protein] <=> 2-[(2R,5Z)-2-Carboxy-4-methylthiazol-5(2H)-ylidene]ethyl phosphate + Sulfur-carrier protein + 2 H2O (R10247, EC 2.8.1.10). Catalysed by thiazole synthase: thiG (PFLCHA0_c58040).
Step 5: 2-[(2R,5Z)-2-Carboxy-4-methylthiazol-5(2H)-ylidene]ethyl phosphate <=> 2-(2-Carboxy-4-methylthiazol-5-yl)ethyl phosphate. Reaction R09977. No gene is listed for this step.
Step 6: New starting compound: Aminoimidazole ribotide <=> 4-Amino-2-methyl-5-(phosphooxymethyl)pyrimidine. Aminoimidazole ribotide + S-Adenosyl-L-methionine <=> 4-Amino-2-methyl-5-(phosphooxymethyl)pyrimidine + 5'-Deoxyadenosine + L-Methionine + Formate + CO (R03472, EC 4.1.99.17). Catalysed by phosphomethylpyrimidine synthase: thiC (PFLCHA0_c05470).
Step 7: 4-Amino-2-methyl-5-(phosphooxymethyl)pyrimidine <=> 4-Amino-5-hydroxymethyl-2-methylpyrimidine diphosphate. ATP + 4-Amino-2-methyl-5-(phosphooxymethyl)pyrimidine <=> ADP + 4-Amino-5-hydroxymethyl-2-methylpyrimidine diphosphate (R04509, EC 2.7.4.7). Catalysed by hydroxymethylpyrimidine/phosphomethylpyrimidine kinase: thiD (PFLCHA0_c53970).
Step 8: 4-Amino-5-hydroxymethyl-2-methylpyrimidine diphosphate + 2-(2-Carboxy-4-methylthiazol-5-yl)ethyl phosphate <=> Thiamin monophosphate. 4-Amino-5-hydroxymethyl-2-methylpyrimidine diphosphate + 2-(2-Carboxy-4-methylthiazol-5-yl)ethyl phosphate <=> Thiamin monophosphate + Diphosphate + CO2 (R10712, EC 2.5.1.3). Catalysed by thiamine-phosphate pyrophosphorylase: thiE (PFLCHA0_c53980).
Step 9: Thiamin monophosphate <=> Thiamin diphosphate. ATP + Thiamin monophosphate <=> ADP + Thiamin diphosphate (R00617, EC 2.7.4.16). Catalysed by thiamine-monophosphate kinase: thiL (PFLCHA0_c54690).

## De novo pyrimidine biosynthesis, glutamine (+ PRPP) => UMP (module M00051, partly present)
Step 1: L-Glutamine <=> Carbamoyl phosphate. 2 ATP + L-Glutamine + HCO3- + H2O <=> 2 ADP + Orthophosphate + L-Glutamate + Carbamoyl phosphate (R00575, EC 6.3.5.5). Catalysed by carbamoyl-phosphate synthase large subunit: carB (PFLCHA0_c08450); carbamoyl-phosphate synthase small subunit: carA (PFLCHA0_c08440).
Step 2: Carbamoyl phosphate <=> N-Carbamoyl-L-aspartate. Carbamoyl phosphate + L-Aspartate <=> Orthophosphate + N-Carbamoyl-L-aspartate (R01397, EC 2.1.3.2). Catalysed by aspartate carbamoyltransferase catalytic subunit: pyrB (PFLCHA0_c57870).
Step 3: N-Carbamoyl-L-aspartate <=> (S)-Dihydroorotate. (S)-Dihydroorotate + H2O <=> N-Carbamoyl-L-aspartate (R01993, EC 3.5.2.3). Catalysed by dihydroorotase: pyrC1 (PFLCHA0_c48360), pyrC2 (PFLCHA0_c57880), pyrC3 (PFLCHA0_c61440).
Step 4: (S)-Dihydroorotate <=> Orotate. (S)-Dihydroorotate + Quinone <=> Orotate + Hydroquinone (R01868, EC 1.3.5.2). Catalysed by dihydroorotate dehydrogenase: pyrD (PFLCHA0_c19170).
Step 5: Orotate + 5-Phospho-alpha-D-ribose 1-diphosphate <=> Orotidine 5'-phosphate. Orotidine 5'-phosphate + Diphosphate <=> Orotate + 5-Phospho-alpha-D-ribose 1-diphosphate (R01870, EC 2.4.2.10). Catalysed by orotate phosphoribosyltransferase: pyrE (PFLCHA0_c60150).
Step 6: Orotidine 5'-phosphate <=> UMP. Orotidine 5'-phosphate <=> UMP + CO2 (R00965, EC 4.1.1.23). Catalysed by orotidine-5'-phosphate decarboxylase: pyrF (PFLCHA0_c17910).

## NAD biosynthesis, tryptophan => quinolinate => NAD (module M00912, partly present)
Step 1: L-Tryptophan <=> L-Formylkynurenine. L-Tryptophan + Oxygen <=> L-Formylkynurenine (R00678, EC 1.13.11.11). Catalysed by tryptophan 2,3-dioxygenase: kynA (PFLCHA0_c07630).
Step 2: L-Formylkynurenine <=> L-Kynurenine. L-Formylkynurenine + H2O <=> Formate + L-Kynurenine (R01959, EC 3.5.1.9). Catalysed by arylformamidase: kynB (PFLCHA0_c07620).
Step 3: L-Kynurenine <=> 3-Hydroxy-L-kynurenine. Reaction R01960. No gene is listed for this step.
Step 4: 3-Hydroxy-L-kynurenine <=> 3-Hydroxyanthranilate. 3-Hydroxy-L-kynurenine + H2O <=> 3-Hydroxyanthranilate + L-Alanine (R02668, EC 3.7.1.3). Catalysed by kynureninase: kynU (PFLCHA0_c07730).
Step 5: 3-Hydroxyanthranilate <=> 2-Amino-3-carboxymuconate semialdehyde. Reaction R02665. No gene is listed for this step.
Step 6: 2-Amino-3-carboxymuconate semialdehyde <=> Quinolinate. Quinolinate + H2O <=> 2-Amino-3-carboxymuconate semialdehyde (R04293). Non-enzymatic.
Step 7: Quinolinate <=> Nicotinate D-ribonucleotide. Reaction R03348 (nadC), as in step 3 of module M00115.
